Alanine and Aspartate Metabolism in an organism or community that the file does not name
Subsystem of NP_bin_27_pep (JianfengLiu1/Biohydrogen_GEMs_iMeta), a genome-scale metabolic model of an organism or community that the file does not name. It holds 4 reactions and 7 genes.
The model file names no subsystems; reactions are grouped by the subsystem or pathway that their identifiers have in BiGG, VMH, KEGG or MetaCyc, so a group may be only a fragment of its pathway.

1. L-alanine transaminase (ALATA_L), EC 2.6.1.2
   2-Oxoglutarate + L-Alanine <-> L-Glutamate + Pyruvate  (cytosol)
   Genes: NP_bin_27_GM001024
   Rhea 19453, 19454; KEGG R00258; MetaNetX MNXR95698

2. Aspartate transaminase (ASPTA), EC 2.6.1.1
   2-Oxoglutarate + L-Aspartate <-> L-Glutamate + Oxaloacetate  (cytosol)
   Genes: NP_bin_27_GM000494 or NP_bin_27_GM001026
   Rhea 21824, 21825; KEGG R00355; MetaNetX MNXR96079

3. L-asparaginase (ASNN), EC 3.5.1.1, 3.5.1.38, 3.5.5.4
   L-Asparagine + H2O -> L-Aspartate + Ammonium  (cytosol)
   Genes: NP_bin_27_GM000143 or NP_bin_27_GM000714
   Rhea 21016, 21017; KEGG R00485; MetaNetX MNXR96056

4. Asparagine synthase (glutamine-hydrolysing) (ASNS1), EC 6.3.5.4
   L-Aspartate + ATP + L-Glutamine + H2O -> AMP + L-Asparagine + L-Glutamate + H+ + Diphosphate  (cytosol)
   Genes: NP_bin_27_GM000714 or NP_bin_27_GM001557 or NP_bin_27_GM001732
   Rhea 12228, 12229; KEGG R00578; MetaNetX MNXR96059